Histidine Biosynthesis in Pseudomonas putida
Subsystem of Pseudomonas putida GB-1 SEED model (ModelSEED/ProjectNotebooks), a genome-scale metabolic model of Pseudomonas putida. It holds 9 reactions and 10 genes.

1. L-Histidinol-phosphate phosphohydrolase (rxn02160), EC 3.1.3.15
   H2O + L-histidinol-phosphate => Phosphate + H+ + L-Histidinol  (cytosol)
   Genes: peg.75

2. L-Histidinol:NAD+ oxidoreductase (rxn02159), EC 1.1.1.23
   NAD + L-Histidinol <=> NADH + H+ + L-Histidinal  (cytosol)
   Genes: peg.967

3. L-Histidinal:NAD+ oxidoreductase (rxn00863), EC 1.1.1.23
   H2O + NAD + L-Histidinal <=> NADH + 2 H+ + L-Histidine  (cytosol)
   Genes: peg.967

4. 5-Amino-2-oxopentanoate:2-oxoglutarate aminotransferase (rxn02320), EC 2.6.1.9
   2-Oxoglutarate + L-histidinol-phosphate <=> L-Glutamate + imidazole acetol-phosphate  (cytosol)
   Genes: peg.968

5. 1-(5-Phospho-D-ribosyl)-ATP:pyrophosphate phosphoribosyl-transferase (rxn00789), EC 2.4.2.17
   ATP + PRPP => PPi + Phosphoribosyl-ATP  (cytosol)
   Genes: peg.4910 and peg.966

6. Phosphoribosyl-ATP pyrophosphohydrolase (rxn02834), EC 3.6.1.31
   H2O + Phosphoribosyl-ATP => PPi + Phosphoribosyl-AMP  (cytosol)
   Genes: peg.5032 and peg.5033

7. 1-(5-phospho-D-ribosyl)-AMP 1,6-hydrolase (rxn02835), EC 3.5.4.19
   H2O + Phosphoribosyl-AMP <=> phosphoribosylformiminoaicar-phosphate  (cytosol)
   Genes: peg.5032 and peg.5033

8. Imidazole-glycerol-3-phosphate synthase (rxn03135), EC 2.4.2.-
   L-Glutamine + phosphoribulosylformimino-AICAR-phosphate => L-Glutamate + H+ + D-erythro-imidazol-glycerol-phosphate + AICAR  (cytosol)
   Genes: peg.312 and peg.315

9. D-erythro-1-(Imidazol-4-yl)glycerol 3-phosphate hydro-lyase (rxn02473), EC 4.2.1.19
   D-erythro-imidazol-glycerol-phosphate => H2O + imidazole acetol-phosphate  (cytosol)
   Genes: peg.311